tunicamycin biosynthesis in an organism or community that the file does not name
Subsystem of A_muciniphila_BAA835 (cumbof/muODE), a genome-scale metabolic model of an organism or community that the file does not name. It holds 15 reactions and 2 genes.

- H2O + NAD -> 2 H+ + AMP + Nicotinamide ribonucleotide in the cytosol. NAD+ phosphohydrolase (EC 3.6.1.23, 3.6.1.9), encoded by NC_010655_1_576 or NC_010655_1_591.
- H2O + FAD -> 2 H+ + AMP + FMN in the cytosol. FAD nucleotidohydrolase (EC 3.6.1.23, 3.6.1.9), encoded by NC_010655_1_576 or NC_010655_1_591.
- H2O + UDP-glucose -> 2 H+ + UMP + Glucose-1-phosphate in the cytosol. UDP-glucose glucophosphohydrolase (EC 3.6.1.23, 3.6.1.9), encoded by NC_010655_1_576 or NC_010655_1_591.
- H2O + GTP -> PPi + 2 H+ + GMP in the cytosol. GTP diphosphohydrolase (diphosphate-forming) (EC 3.6.1.23, 3.6.1.9), encoded by NC_010655_1_576 or NC_010655_1_591.
- H2O + 3-phosphoadenylylsulfate -> 2 H+ + Adenosine 3-5-bisphosphate + Sulfate in the cytosol. 3'-phosphoadenylyl-sulfate sulfohydrolase (EC 3.6.1.23, 3.6.1.9), encoded by NC_010655_1_576 or NC_010655_1_591.
- H2O + UTP -> PPi + 2 H+ + UMP in the cytosol. Uridine triphosphate pyrophosphohydrolase (EC 3.6.1.23, 3.6.1.9), encoded by NC_010655_1_576 or NC_010655_1_591.
- H2O + ITP -> PPi + 2 H+ + IMP in the cytosol. Inosine 5'-triphosphate pyrophosphohydrolase (EC 3.6.1.23, 3.6.1.9), encoded by NC_010655_1_576 or NC_010655_1_591.
- H2O + dGTP -> PPi + 2 H+ + dGMP in the cytosol. 2'-Deoxyguanosine 5'-triphosphate diphosphohydrolase (EC 3.6.1.23, 3.6.1.9), encoded by NC_010655_1_576 or NC_010655_1_591.
- H2O + dUTP -> PPi + 2 H+ + dUMP in the cytosol. dUTP nucleotidohydrolase (EC 3.6.1.23, 3.6.1.9), encoded by NC_010655_1_576 or NC_010655_1_591.
- H2O + XTP -> PPi + 2 H+ + XMP in the cytosol. XTP pyrophosphohydrolase (EC 3.6.1.23, 3.6.1.9), encoded by NC_010655_1_576 or NC_010655_1_591.
- H2O + Deamido-NAD -> 2 H+ + AMP + Nicotinate ribonucleotide in the cytosol. Deamino-NAD+ nucleotidohydrolase (EC 3.6.1.23, 3.6.1.9), encoded by NC_010655_1_576 or NC_010655_1_591.
- H2O + Dephospho-CoA -> 2 H+ + AMP + Phosphopantetheine in the cytosol. Dephospho-CoA nucleotidohydrolase (EC 3.6.1.23, 3.6.1.9), encoded by NC_010655_1_576 or NC_010655_1_591.
- H2O + dITP -> PPi + 2 H+ + dIMP in the cytosol. 2'-Deoxyinosine-5'-triphosphate pyrophosphohydrolase (EC 3.6.1.23, 3.6.1.9), encoded by NC_010655_1_576 or NC_010655_1_591.
- H2O + Dinucleotide -> 2 Mononucleotide in the cytosol. Dinucleotide nucleotidohydrolase (EC 3.6.1.23, 3.6.1.9), encoded by NC_010655_1_576 or NC_010655_1_591.
- H2O + 6-Thioinosine-5'-triphosphate -> PPi + H+ + 6-Thioinosine 5'-monophosphate in the cytosol. inosine triphosphate pyrophosphatase (EC 3.6.1.23, 3.6.1.9), encoded by NC_010655_1_576 or NC_010655_1_591.

Genes: NC_010655_1_576, NC_010655_1_591